213810.4 (emmamglass/ProbioticsAndWomensHealth): Cysteine and methionine metabolism
Organism: Ruminococcus champanellensis 18P13 = JCM 17042
20 reactions and 26 genes.
The model file names no subsystems; reactions are grouped by the subsystem or pathway that their identifiers have in BiGG, VMH, KEGG or MetaCyc, so a group may be only a fragment of its pathway.
Gene identifiers with a prefix, such as rch:RUM_10940, appear to be sequence matches in KEGG and can belong to other species.

reaction | equation | compartment | EC | gene rule | PMID
rxn02228_c: 3-Mercaptolactate:NAD+ oxidoreductase | 3-Mercaptolactate + NAD <-> Mercaptopyruvate + NADH + H+ | cytosol | 1.1.1.27 | rch:RUM_10940 or fpla:A4U99_11180 | -
rxn02229_c: 3-Mercaptopyruvate:cyanide sulfurtransferase | Sulfite + Mercaptopyruvate <-> Pyruvate + H2S2O3 | cytosol | 2.8.1.2 | ipo:Ilyop_2771 | -
rxn27109_c: Serine Acetyltransferase | Acetyl-CoA + L-Serine <-> CoA + O-Acetyl-L-serine | cytosol | 2.3.1.30 | ccel:CCDG5_1683 | -
rxn32343_c: Cysteine Synthase | H2S + O-Acetyl-L-serine -> Acetate + L-Cysteine | cytosol | 2.5.1.47, 2.5.1.65 | rch:RUM_21220 or rch:RUM_08320 | -
rxn33298_c: O-Acetyl-L-Homoserine Succinate-Lyase (Adding Cysteine) | L-Cysteine + O-Acetyl-L-homoserine -> Acetate + H+ + Cystathionine | cytosol | 2.5.1.48 | mhas:MHAS_03243 | -
rxn28045_c: O-Succinylhomoserine (Thiol)-Lyase | L-Cysteine + O-Succinyl-L-homoserine -> (2R)-2-azaniumyl-4-{[(2R)-2-azaniumyl-2-carboxylatoethyl]sulfanyl}butanoate + Succinate + H+ | cytosol | 2.5.1.48, 4.2.99.9 | mhas:MHAS_03243 | -
rxn33981_c: Homoserine O-Succinyltransferase | Succinyl-CoA + L-Homoserine -> O-Succinyl-L-homoserine + CoA | cytosol | 2.3.1.46 | rus:RBI_I01121 | -
rxn27994_c: METBALT-RXN | H2O + O-Succinyl-L-homoserine -> NH3 + Succinate + H+ + 2-Oxobutyrate | cytosol | 2.5.1.48, 4.3.1.- | mhas:MHAS_03243 | -
rxn01303_c: Acetyl-CoA:L-homoserine O-acetyltransferase | Acetyl-CoA + L-Homoserine -> CoA + O-Acetyl-L-homoserine | cytosol | 2.3.1.31 | rus:RBI_I01121 | -
rxn35281_c: O-Acetyl-L-Homoserine:Hydrogen Sulfide S-(3-Amino-3-Carboxypropyl)Transferase | H2S + O-Acetyl-L-homoserine -> Acetate + Homocysteine | cytosol | 2.5.1.49, 4.2.99.10 | rch:RUM_07270 or rch:RUM_07500 | -
rxn35345_c: 5-Methyltetrahydrofolate:L-homocysteine S-methyltransferase | Homocysteine + 5-Methyltetrahydrofolate <-> L-Methionine + Tetrahydrofolate | cytosol | 2.1.1.13 | eel:EUBELI_01383 or rch:RUM_22270 | -
rxn28979_c: Methionine Adenosyltransferase | H2O + ATP + L-Methionine -> Phosphate + PPi + S-Adenosyl-L-methionine + H+ | cytosol | 2.5.1.6 | rch:RUM_13120 | -
rxn35283_c: DNA (cytosine-5-)-methyltransferase | S-Adenosyl-L-methionine + DNA cytosine <-> S-Adenosyl-homocysteine + DNA 5-methylcytosine + H+ | cytosol | 2.1.1.37 | mho:MHO_0360 or dsw:QR90_05065 or rch:RUM_11950 or rch:RUM_01640 or rch:RUM_20080 or sgq:SGLAD_v1c04160 or rch:RUM_01270 or aarg:Aargi30884_20100 | -
rxn00143_c: S-Adenosyl-L-homocysteine homocysteinylribohydrolase | H2O + S-Adenosyl-homocysteine <-> S-Ribosylhomocysteine + Adenine | cytosol | 3.2.2.9 | rch:RUM_16810 | -
rxn30734_c: 5'-methylthioadenosine nucleosidase | H2O + 5-Methylthioadenosine <-> 5-Methylthio-D-ribose + Adenine | cytosol | 3.2.2.16, 3.2.2.9 | rch:RUM_16810 | -
rxn14169_c: S-(5-deoxy-D-ribos-5-yl)-L-homocysteine homocysteine-lyase[(4S)-4,5-dihydroxypentan-2,3-dione-forming] | S-Ribosylhomocysteine -> N-(3-Oxododecanoyl)homoserine lactone + Homocysteine | cytosol | 4.4.1.21 | rch:RUM_14640 | -
rxn32132_c: Adenosylmethionine Decarboxylase | S-Adenosyl-L-methionine + H+ -> CO2 + S-Adenosylmethioninamine | cytosol | 4.1.1.50 | acel:acsn021_25020 | -
rxn28988_c: Putrescine Aminopropyltransferase | S-Adenosylmethioninamine + Putrescine <-> 5-Methylthioadenosine + Spermidine + H+ | cytosol | 2.5.1.16 | rch:RUM_16840 | -
rxn34576_c: S-Adenosylmethioninamine:Spermidine 3-Aminopropyltransferase | Spermine + H+ + 5-Methylthioadenosine <-> Spermidine + S-Adenosylmethioninamine | cytosol | 2.5.1.16, 2.5.1.22 | rch:RUM_16840 | -
rxn32249_c: 2-keto-4-methylthiobutyrate transamination | 4-methylthio 2-oxobutyrate + L-Glutamate <-> 2-Oxoglutarate + L-Methionine | cytosol | 2.6.1.5, 2.6.1.57 | mdv:C5Q96_00430 | -